One subsystem of blankName (saracardoso/Metabolic_Models), a genome-scale metabolic model of Homo sapiens: 63 reactions and 99 genes.

1. MAR06632, EC 1.1.1.300
   NADP+ + retinol => H+ + NADPH + retinal  (endoplasmic reticulum)
   Genes: RDH11 or DHRS9 or RDH8 or RDH10 or RDH12 or DHRS3
   KEGG R08379; MetaNetX MNXR103440

2. MAR06647, EC 1.2.1.36
   H2O + NAD+ + retinal => 2 H+ + NADH + retinoate  (endoplasmic reticulum)
   Genes: ALDH1A2 or ALDH1A1
   Rhea 16178, 16177; KEGG R02123; MetaNetX MNXR103412 Closed in the default model.

3. MAR06658, EC 1.14.14.1
   H+ + NADPH + O2 + retinoate => 18-hydroxy-all-trans-retinoate + H2O + NADP+  (endoplasmic reticulum)
   Genes: CYP3A43 or CYP2D6 or CYP3A5 or CYP2C18 or CYP2E1 or CYP2J2 or CYP19A1 or CYP1B1 or CYP2C9 or CYP2C8 or CYP1A1 or CYP1A2 or CYP4B1 or CYP2U1 or CYP3A4 or CYP3A7 or CYP2C19 or CYP2S1 or CYP4F11 or CYP4Z1 or CYP4F12 or CYP4X1 or CYP4F8 or CYP2B6 or CYP2F1 or CYP2A13 or CYP2A7 or CYP2A6
   Evidence: PMID 12091498, 10823918
   KEGG R08390; MetaNetX MNXR103585

4. MAR06660
   9-cis-retinoate <=> retinoate  (endoplasmic reticulum)
   Evidence: PMID 9647871
   MetaNetX MNXR103714

5. MAR06701, EC 1.14.-.-
   H+ + NADPH + O2 + retinoate => 4-hydroxy-all-trans-retinoate + H2O + NADP+  (endoplasmic reticulum)
   Genes: CYP26A1
   KEGG R08392

6. MAR06703, EC 1.14.-.-
   4-hydroxy-all-trans-retinoate + H+ + NADPH + O2 => 4-oxo-all-trans-retinoate + 2 H2O + NADP+  (endoplasmic reticulum)
   Genes: CYP26B1

7. MAR08713, EC 2.4.1.17
   retinoate + UDP-glucuronate => retinoyl-glucuronide + UDP  (endoplasmic reticulum)
   Genes: UGT1A1 or UGT1A8 or UGT1A10
   KEGG R02902; MetaNetX MNXR105100

8. MAR06649, EC 1.14.14.1
   H+ + NADPH + O2 + retinal => 4-OH-retinal + H2O + NADP+  (endoplasmic reticulum)
   Genes: CYP1A2
   Evidence: PMID 9647871
   MetaNetX MNXR103570

9. MAR06650
   retinal => 9-cis-retinal  (endoplasmic reticulum)
   Genes: RBP2 or RBP1
   Evidence: PMID 9647871
   MetaNetX MNXR103423

10. MAR06652, EC 1.2.1.36
   9-cis-retinal + H2O + NAD+ => 9-cis-retinoate + 2 H+ + NADH  (endoplasmic reticulum)
   Genes: ALDH1A2 or ALDH1A1
   Evidence: PMID 11007799, 11279029, 10559215
   Rhea 42087, 42084; MetaNetX MNXR103565 Closed in the default model.

11. MAR06665, EC 1.14.-.-
   9-cis-retinoate + NADPH + O2 => 4-oxo-9-cis-retinoate + H+ + H2O + NADP+  (endoplasmic reticulum)
   Genes: CYP26B1
   Evidence: PMID 12091498, 10823918
   MetaNetX MNXR103583

12. MAR06669, EC 2.4.1.17
   4-oxo-9-cis-retinoate + UDP-glucuronate => 4-oxo-9-cis-retinoyl-beta-glucuronide + UDP  (endoplasmic reticulum)
   Genes: UGT2B10 or UGT2A3 or UGT2B28 or UGT3A1 or UGT2B4 or UGT1A6 or UGT3A2 or UGT2B7 or UGT2A1 or UGT2B15 or UGT2B17 or UGT2B11 or UGT1A5 or UGT1A9 or UGT1A1 or UGT1A8 or UGT1A10 or UGT1A3 or UGT1A7 or UGT1A4
   Evidence: PMID 8295481
   MetaNetX MNXR103628

13. MAR06654, EC 1.14.14.1
   9-cis-retinal + H+ + NADPH + O2 => 4-OH-9-cis-retinal + H2O + NADP+  (endoplasmic reticulum)
   Genes: CYP1A2
   Evidence: PMID 9647871
   MetaNetX MNXR103568

14. MAR06656, EC 1.14.14.1
   4-OH-9-cis-retinal + H+ + NADPH + O2 => 4-oxo-9-cis-retinal + 2 H2O + NADP+  (endoplasmic reticulum)
   Genes: CYP1A2

15. MAR06673
   13-cis-retinal <=> retinal  (endoplasmic reticulum)
   Evidence: PMID 9647871
   MetaNetX MNXR103713

16. MAR06633, EC 1.1.1.1, 1.1.1.105
   NAD+ + retinol => H+ + NADH + retinal  (endoplasmic reticulum)
   Genes: HSD17B6 or RDH5 or ADHFE1 or SDR16C5 or ADH6 or ADH1A or ADH7 or ADH1B or ADH5 or ADH4 or ADH1C
   KEGG R02124; MetaNetX MNXR103439 Closed in the default model.

17. MAR06636, EC 3.1.1.1, 3.1.1.3
   H2O + retinyl-ester => H+ + retinol + fatty acid pool  (cytosol)
   Genes: PNPLA4 or LIPE or PNPLA3 or LIPG or AADAC or DAGLA or RBP4 or CES5A or DAGLB or LIPC or CEL or CES3 or CES2 or PNLIP or PNPLA2 or LIPF or PNLIPRP1 or CES1 or PNLIPRP3 or PNLIPRP2 Closed in the default model.

18. MAR06630, EC 1.1.1.300
   NADP+ + retinol => H+ + NADPH + retinal  (cytosol)
   Genes: RDH11 or DHRS9 or RDH8 or RDH10 or RDH12 or DHRS3
   KEGG R08379; MetaNetX MNXR103440 Closed in the default model.

19. MAR06646, EC 1.2.1.36
   H2O + NAD+ + retinal => 2 H+ + NADH + retinoate  (cytosol)
   Genes: ALDH1A2 or ALDH1A1
   Rhea 16178, 16177; KEGG R02123; MetaNetX MNXR103412 Closed in the default model.

20. MAR06657, EC 1.14.14.1
   H+ + NADPH + O2 + retinoate => 18-hydroxy-all-trans-retinoate + H2O + NADP+  (cytosol)
   Genes: CYP3A43 or CYP2D6 or CYP3A5 or CYP2C18 or CYP2E1 or CYP2J2 or CYP19A1 or CYP1B1 or CYP2C9 or CYP2C8 or CYP1A1 or CYP1A2 or CYP4B1 or CYP2U1 or CYP3A4 or CYP3A7 or CYP2C19 or CYP2S1 or CYP4F11 or CYP4Z1 or CYP4F12 or CYP4X1 or CYP4F8 or CYP2B6 or CYP2F1 or CYP2A13 or CYP2A7 or CYP2A6
   Evidence: PMID 12091498, 10823918
   KEGG R08390; MetaNetX MNXR103585

21. MAR06661
   13-cis-retinoate <=> retinoate  (cytosol)
   Genes: GSTM1
   Evidence: PMID 9647871

22. MAR06700, EC 1.14.-.-
   H+ + NADPH + O2 + retinoate => 4-hydroxy-all-trans-retinoate + H2O + NADP+  (cytosol)
   Genes: CYP26A1
   KEGG R08392

23. MAR06702, EC 1.14.-.-
   4-hydroxy-all-trans-retinoate + H+ + NADPH + O2 => 4-oxo-all-trans-retinoate + 2 H2O + NADP+  (cytosol)
   Genes: CYP26B1

24. MAR08698
   2 H+ + NADPH + retinoate <=> H2O + NADP+ + retinal  (cytosol)
   MetaNetX MNXR103413

25. MAR06648, EC 1.14.14.1
   H+ + NADPH + O2 + retinal => 4-OH-retinal + H2O + NADP+  (cytosol)
   Genes: CYP1A2
   Evidence: PMID 9647871
   MetaNetX MNXR103569

26. MAR06651
   retinal => 11-cis-retinal  (cytosol)
   Genes: RBP2 or RBP1
   KEGG R02126; MetaNetX MNXR103422

27. MAR06638, EC 1.1.1.105
   11-cis-retinal + H+ + NADH => 11-cis-retinol + NAD+  (cytosol)
   Genes: HSD17B6 or RDH5 or RDH16 or RLBP1 or DHRS4 or SDR16C5 or DHRS4L2 or RBP3
   Rhea 42063, 42060; KEGG R03048; MetaNetX MNXR107910 Closed in the default model.

28. MAR08711
   11-cis-retinol <=> retinol  (cytosol)
   KEGG R02369; MetaNetX MNXR104002

29. MAR06631, EC 1.1.1.1, 1.1.1.105
   NAD+ + retinol => H+ + NADH + retinal  (cytosol)
   Genes: HSD17B6 or RDH5 or ADHFE1 or SDR16C5 or ADH6 or ADH1A or ADH7 or ADH1B or ADH5 or ADH4 or ADH1C
   KEGG R02124; MetaNetX MNXR103439 Closed in the default model.

30. MAR06690
   APE + H+ + H2O <=> PE-LD pool + retinal  (cytosol)

31. MAR06691
   A2PE-H2 + H2O <=> APE + H+ + retinal  (cytosol)

32. MAR06634, EC 1.14.-.-
   NADPH + O2 + retinol => 4-oxoretinol + H+ + H2O + NADP+  (cytosol)
   Genes: CYP26A1

33. MAR06641, EC 1.14.-.-
   H+ + NADPH + O2 + retinol => 4-hydroxyvitamin A1 + H2O + NADP+  (cytosol)
   Genes: CYP26B1
   Evidence: PMID 9581846
   MetaNetX MNXR103582

34. MAR06643
   retinol => 9-cis-retinol  (cytosol)
   Genes: RBP2 or RBP1

35. MAR06645
   retinol => 13-cis-retinol  (cytosol)
   Genes: RBP2 or RBP1 Closed in the default model.

36. MAR08709, EC 1.1.1.105
   11-cis-retinal + H+ + NADPH => 11-cis-retinol + NADP+  (cytosol)
   Genes: HSD17B6 or RDH5 or RDH16 or RLBP1 or DHRS4 or SDR16C5 or DHRS4L2 or RBP3
   Rhea 54915, 54912; KEGG R08380; MetaNetX MNXR96890 Closed in the default model.

37. MAR08700
   H+ + NADPH + O2 + retinoate => 4-hydroxyretinoic acid + H2O + NADP+  (cytosol)
   Genes: CYP2J2 or CYP2C9 or CYP2C8
   KEGG R08392; MetaNetX MNXR103421 Closed in the default model.

38. MAR06637, EC 3.1.1.64
   H2O + retinyl-ester => 11-cis-retinol + H+ + fatty acid pool  (cytosol)
   Genes: RPE65
   KEGG R08388; MetaNetX MNXR111933 Closed in the default model.

39. MAR06642, EC 1.14.-.-
   H+ + NADPH + O2 + retinol => 4-hydroxyvitamin A1 + H2O + NADP+  (endoplasmic reticulum)
   Genes: CYP26B1
   Evidence: PMID 9581846
   MetaNetX MNXR103582

40. MAR06644, EC 1.1.1.105
   9-cis-retinal + H+ + NADH => 9-cis-retinol + NAD+  (cytosol)
   Genes: HSD17B6 or RDH5 or RDH16 or RLBP1 or DHRS4 or SDR16C5 or DHRS4L2 or RBP3
   Rhea 42055, 42052; KEGG R08382 Closed in the default model.

41. MAR06653, EC 1.14.14.1
   9-cis-retinal + H+ + NADPH + O2 => 4-OH-9-cis-retinal + H2O + NADP+  (cytosol)
   Genes: CYP1A2
   Evidence: PMID 9647871
   MetaNetX MNXR103567 Closed in the default model.

42. MAR06655, EC 1.14.14.1
   4-OH-9-cis-retinal + H+ + NADPH + O2 => 4-oxo-9-cis-retinal + 2 H2O + NADP+  (cytosol)
   Genes: CYP1A2

43. MAR06659
   9-cis-retinoate => retinoate  (cytosol)
   Evidence: PMID 9647871
   MetaNetX MNXR103714 Closed in the default model.

44. MAR06664, EC 1.14.-.-
   9-cis-retinoate + NADPH + O2 => 4-oxo-9-cis-retinoate + H+ + H2O + NADP+  (cytosol)
   Genes: CYP26B1
   Evidence: PMID 12091498, 10823918
   MetaNetX MNXR103583

45. MAR06668, EC 2.4.1.17
   4-oxo-9-cis-retinoate + UDP-glucuronate <=> 4-oxo-9-cis-retinoyl-beta-glucuronide + UDP  (cytosol)
   Genes: UGT2B10 or UGT2A3 or UGT2B28 or UGT3A1 or UGT2B4 or UGT1A6 or UGT3A2 or UGT2B7 or UGT2A1 or UGT2B15 or UGT2B17 or UGT2B11 or UGT1A5 or UGT1A9 or UGT1A1 or UGT1A8 or UGT1A10 or UGT1A3 or UGT1A7 or UGT1A4
   Evidence: PMID 8295481

46. MAR06672
   13-cis-retinal => retinal  (cytosol)
   Evidence: PMID 9647871
   MetaNetX MNXR103713 Closed in the default model.

47. MAR06674, EC 1.2.1.36
   13-cis-retinal + H2O + NAD+ => 2 H+ + NADH + retinoate  (endoplasmic reticulum)
   Genes: ALDH1A2 or ALDH1A1
   Evidence: PMID 10559215
   MetaNetX MNXR103783 Closed in the default model.

48. MAR06675, EC 1.2.1.36
   13-cis-retinal + H2O + NAD+ <=> 13-cis-retinoate + 2 H+ + NADH  (cytosol)
   Genes: ALDH1A2 or ALDH1A1
   Evidence: PMID 10559215, 11007799
   MetaNetX MNXR103414

49. MAR06679, EC 2.4.1.17
   13-cis-retinoate + UDP-glucuronate => 13-cis-retinoyl-glucuronide + UDP  (cytosol)
   Genes: UGT2B10 or UGT2A3 or UGT2B28 or UGT3A1 or UGT2B4 or UGT1A6 or UGT3A2 or UGT2B7 or UGT2A1 or UGT2B15 or UGT2B17 or UGT2B11 or UGT1A5 or UGT1A9 or UGT1A1 or UGT1A8 or UGT1A10 or UGT1A3 or UGT1A7 or UGT1A4
   Evidence: PMID 10702251

50. MAR06687, EC 1.14.-.-
   13-cis-retinoate + H+ + NADPH + O2 => 5,8-epoxy-13-cis-retinoate + H2O + NADP+  (cytosol)
   Genes: CYP26B1
   Evidence: PMID 11221542
   MetaNetX MNXR103639

51. MAR06676, EC 1.2.1.36
   13-cis-retinal + H2O + NAD+ => 13-cis-retinoate + 2 H+ + NADH  (endoplasmic reticulum)
   Genes: ALDH1A2 or ALDH1A1
   Evidence: PMID 10559215, 11007799
   MetaNetX MNXR103414 Closed in the default model.

52. MAR06662
   13-cis-retinoate => retinoate  (endoplasmic reticulum)
   Evidence: PMID 9647871
   MetaNetX MNXR103424 Closed in the default model.

53. MAR06680, EC 2.4.1.17
   13-cis-retinoate + UDP-glucuronate => 13-cis-retinoyl-beta-D-glucuronide + UDP  (endoplasmic reticulum)
   Genes: UGT2B10 or UGT2A3 or UGT2B28 or UGT3A1 or UGT2B4 or UGT1A6 or UGT3A2 or UGT2B7 or UGT2A1 or UGT2B15 or UGT2B17 or UGT2B11 or UGT1A5 or UGT1A9 or UGT1A1 or UGT1A8 or UGT1A10 or UGT1A3 or UGT1A7 or UGT1A4
   Evidence: PMID 10702251

54. MAR06682, EC 1.14.-.-
   13-cis-retinoate + H+ + NADPH + O2 => 4-oxo-13-cis-retinoate + H2O + NADP+  (endoplasmic reticulum)
   Genes: CYP26B1
   Evidence: PMID 12091498, 10823918
   MetaNetX MNXR103584

55. MAR08717, EC 2.4.1.17
   13-cis-retinoate + UDP-glucuronate => 13-cis-retinoyl-glucuronide + UDP  (endoplasmic reticulum)
   Genes: UGT1A1 or UGT1A8 or UGT1A10
   MetaNetX MNXR105101 Closed in the default model.

56. MAR06677, EC 1.14.-.-
   13-cis-retinal + H+ + NADPH + O2 => 4-OH-13-cis-retinal + H2O + NADP+  (cytosol)
   Genes: CYP26A1
   Evidence: PMID 9647871
   MetaNetX MNXR103566

57. MAR06678, EC 1.14.-.-
   13-cis-retinal + H+ + NADPH + O2 => 4-OH-13-cis-retinal + H2O + NADP+  (endoplasmic reticulum)
   Genes: CYP26A1
   Evidence: PMID 9647871
   MetaNetX MNXR103566

58. MAR06692
   A2PE-H2 + FAD <=> A2PE + FADH2  (cytosol)

59. MAR06693
   A2PE + H2O <=> H+ + N-retinylidene-N-retinylethanolamine + phosphatidate-LD-PE pool  (cytosol)

60. MAR08697, EC 3.1.6.14
   beta-carotene + O2 => 2 retinal  (cytosol)
   Genes: BCO1
   KEGG R00032; MetaNetX MNXR96222

61. MAR08699
   13-cis-retinal + H2O + NADP+ => 13-cis-retinoate + 2 H+ + NADPH  (cytosol)
   MetaNetX MNXR103415 Closed in the default model.

62. MAR08702
   9-cis-retinal => retinal  (cytosol)
   MetaNetX MNXR103423 Closed in the default model.

63. MAR08710, EC 1.1.1.315
   13-cis-retinal + H+ + NADH => 13-cis-retinol + NAD+  (cytosol)
   Genes: RDH5
   Rhea 42059, 42056; MetaNetX MNXR103443 Closed in the default model.

Genes: RDH11, DHRS9, RDH8, RDH10, RDH12, DHRS3, HSD17B6, RDH5, ADHFE1, SDR16C5, ADH6, ADH1A, ADH7, ADH1B, ADH5, ADH4, ADH1C, CYP26A1, PNPLA4, LIPE, PNPLA3, LIPG, AADAC, DAGLA, RBP4, CES5A, DAGLB, LIPC, CEL, CES3, CES2, PNLIP, PNPLA2, LIPF, PNLIPRP1, CES1, PNLIPRP3, PNLIPRP2, RPE65, RDH16, RLBP1, DHRS4, DHRS4L2, RBP3, CYP26B1, RBP2, RBP1, ALDH1A2, ALDH1A1, CYP1A2, CYP3A43, CYP2D6, CYP3A5, CYP2C18, CYP2E1, CYP2J2, CYP19A1, CYP1B1, CYP2C9, CYP2C8, CYP1A1, CYP4B1, CYP2U1, CYP3A4, CYP3A7, CYP2C19, CYP2S1, CYP4F11, CYP4Z1, CYP4F12, CYP4X1, CYP4F8, CYP2B6, CYP2F1, CYP2A13, CYP2A7, CYP2A6, GSTM1, UGT2B10, UGT2A3, UGT2B28, UGT3A1, UGT2B4, UGT1A6, UGT3A2, UGT2B7, UGT2A1, UGT2B15, UGT2B17, UGT2B11, UGT1A5, UGT1A9, UGT1A1, UGT1A8, UGT1A10, UGT1A3, UGT1A7, UGT1A4, BCO1

Subsystem: Retinol metabolism